Path2Models BMID000000141587: Reactions with no subsystem (part 3 of 5)
Organism: Corynebacterium diphtheriae (strain BH8)
641 reactions and 312 genes.

- H(+) + mercury(0) + NADP(+) <=> Hg(2+) + NADPH in the intracellular. Hg:NADP+ oxidoreductase (EC 1.16.1.1), encoded by MetaCyc_GHAI_76_MONOMER.
- H(+) + 2 reduced ferredoxin + NADP(+) <=> 2 oxidized ferredoxin + NADPH in the intracellular. Ferredoxin:NADP+ oxidoreductase (EC 1.18.1.2), encoded by MetaCyc_GHAI_2073_MONOMER.
- reduced ferredoxin + an oxidized plastocyanin <=> oxidized ferredoxin + hnu + a reduced plastocyanin in the intracellular. plastocyanin:ferredoxin oxidoreductase (light-dependent) (EC 1.97.1.12), no gene assigned.
- CoA + oxidized ferredoxin + 5-chloro-4-hydroxy-2-oxopentanoate <=> 4-chloro-3-hydroxybutyryl-CoA + CO(2) + reduced ferredoxin in the intracellular. MNXR62453_i (EC 4.1.1.-), no gene assigned.
- 4-chloro-3-hydroxybutyryl-CoA <=> 4-chloro-crotonyl-CoA + H2O in the intracellular. MNXR21671_i (EC 4.2.1.-), no gene assigned.
- NADH(2-) + 4-chloro-crotonyl-CoA + CO(2) <=> chloroethylmalonyl-CoA + NAD(+) in the intracellular. MNXR21672_i (EC 1.1.1.-), no gene assigned.
- H(+) + 2 CoA + CO(2) + salinosporamide A <=> chloroethylmalonyl-CoA + L-3-cyclohex-2'-enylalanine + acetyl-CoA(4-) in the intracellular. MNXR62457_i, encoded by MetaCyc_GHAI_2030_MONOMER.
- H(+) + an aminated amine donor + 3-[(1S)-cyclohex-3-en-1-yl)]-2-oxopropanoate <=> L-3-cyclohex-2'-enylalanine + a deaminated amine donor in the intracellular. MNXR62456_i (EC 2.6.1.-), no gene assigned.
- H(+) + an aminated amine donor + vanillin <=> vanillylamine + a deaminated amine donor in the intracellular. MNXR63637_i (EC 2.6.1.-), encoded by MetaCyc_GHAI_186_MONOMER.
- CoA + 1-O-acetylmaltose <=> acetyl-CoA(4-) + beta-maltose in the intracellular. MNXR37180_i (EC 2.3.1.79), encoded by MetaCyc_GHAI_143_MONOMER.
- starch + H2O <=> glucose + beta-maltose in the intracellular. MNXR61672_i (EC 3.2.1.1), encoded by MetaCyc_GHAI_1067_MONOMER.
- starch + H2O <=> D-glucopyranose + linear maltodextrin + beta-maltose in the intracellular. MNXR62565_i (EC 3.2.1.-), encoded by MetaCyc_GHAI_1067_MONOMER.
- linear maltodextrin + phosphate <=> linear maltodextrin + alpha-D-glucose 1-phosphate(2-) in the intracellular. 1,4-alpha-D-Glucan:orthophosphate alpha-D-glucosyltransferase (EC 2.4.1.1), encoded by MetaCyc_GHAI_1576_MONOMER.
- alpha,alpha-trehalose + linear maltodextrin <=> a maltooligosyl-trehalose in the intracellular. MNXR61690_i (EC 3.2.1.141), encoded by MetaCyc_GHAI_1067_MONOMER.
- linear maltodextrin <=> a maltooligosyl-trehalose in the intracellular. MNXR61837_i (EC 5.4.99.15), no gene assigned.
- linear maltodextrin + alpha-D-glucose <=> linear maltodextrin + beta-maltose in the intracellular. MNXR62566_i (EC 2.4.1.25), encoded by MetaCyc_GHAI_1738_MONOMER.
- H2O + glycogen <=> linear maltodextrin in the intracellular. MNXR63227_i (EC 3.2.1.68), encoded by MetaCyc_GHAI_1595_MONOMER.
- H2O + alpha-maltotriose <=> beta-maltose + alpha-D-glucose in the intracellular. MNXR39720_i (EC 3.2.1.20), no gene assigned.
- beta-D-glucose + alpha-maltoheptaose <=> alpha-maltohexaose + beta-maltose in the intracellular. MNXR39733_i, encoded by MetaCyc_GHAI_1738_MONOMER.
- beta-D-glucose + alpha-maltotetraose <=> alpha-maltotriose + beta-maltose in the intracellular. MNXR39730_i (EC 2.4.1.25), encoded by MetaCyc_GHAI_1738_MONOMER.
- alpha-maltotriose + alpha-D-glucose 1-phosphate(2-) <=> alpha-maltotetraose + phosphate in the intracellular. MNXR39737_i (EC 2.4.1.1), encoded by MetaCyc_GHAI_1576_MONOMER.
- alpha-maltotetraose + alpha-D-glucose 1-phosphate(2-) <=> glycogen + phosphate in the intracellular. MNXR37145_i (EC 2.4.1.1), encoded by MetaCyc_GHAI_1576_MONOMER.
- limit dextrin + alpha-D-glucose 1-phosphate(2-) <=> glycogen + phosphate in the intracellular. MNXR61973_i (EC 2.4.1.1), encoded by MetaCyc_GHAI_1576_MONOMER.
- alpha-D-glucose <=> glycogen in the intracellular. MNXR61970_i (EC 2.4.1.18), encoded by MetaCyc_GHAI_1066_MONOMER.
- H2O + limit dextrin <=> alpha-maltotetraose + a debranched limit dextrin in the intracellular. MNXR63884_i (EC 3.2.1.33), encoded by MetaCyc_GHAI_1595_MONOMER.
- beta-D-glucose + a debranched limit dextrin <=> a limit dextrin with short branches + H2O in the intracellular. MNXR19762_i (EC 3.2.1.33), no gene assigned.
- limit dextrin <=> a limit dextrin with short branches in the intracellular. MNXR63669_i (EC 2.4.1.25), encoded by MetaCyc_GHAI_1738_MONOMER.
- alpha-D-glucose 1-phosphate(2-) <=> a debranched limit dextrin + phosphate in the intracellular. MNXR37839_i (EC 2.4.1.1), encoded by MetaCyc_GHAI_1576_MONOMER.
- alpha-maltotriose + glucan <=> D-glucopyranose + glucan in the intracellular. MNXR62592_i (EC 2.4.1.25), encoded by MetaCyc_GHAI_1738_MONOMER.
- H2O + alpha-D-glucose <=> alpha-maltohexaose + alpha-D-glucose in the intracellular. MNXR61734_i (EC 3.2.1.1, 3.2.1.98), encoded by MetaCyc_GHAI_1067_MONOMER.
- phosphate + alpha-D-glucose <=> alpha-D-glucose 1-phosphate(2-) + alpha-D-glucose in the intracellular. MNXR63885_i (EC 2.4.1.1), encoded by MetaCyc_GHAI_1576_MONOMER.
- H2O + alpha-D-glucose <=> alpha-maltopentaose + alpha-D-glucose in the intracellular. MNXR61869_i (EC 3.2.1.1), encoded by MetaCyc_GHAI_1067_MONOMER.
- a long-linear glucan + alpha-D-glucose <=> a short glucan in the intracellular. MNXR22483_i (EC 2.4.1.25), encoded by MetaCyc_GHAI_1738_MONOMER.
- H2O + a long-linear glucan <=> a short glucan in the intracellular. MNXR22480_i (EC 3.2.1.1), encoded by MetaCyc_GHAI_1067_MONOMER.
- ADP + alpha-D-glucose <=> ADP-D-glucose + alpha-D-glucose in the intracellular. MNXR61972_i (EC 2.4.1.21), encoded by MetaCyc_GHAI_984_MONOMER.
- H(+) + alpha,alpha-trehalose 6-phosphate(2-) + ADP <=> alpha-D-glucose 6-phosphate(2-) + ADP-D-glucose in the intracellular. MNXR22870_i (EC 2.4.1.-), encoded by MetaCyc_GHAI_1975_MONOMER.
- H(+) + alpha-D-glucose 6-phosphate(2-) + GDP-D-glucose <=> H(+) + GDP(2-) + alpha,alpha-trehalose 6-phosphate(2-) in the intracellular. MNXR61575_i (EC 2.4.1.36), encoded by MetaCyc_GHAI_1975_MONOMER.
- H2O + dGDP + an oxidized NrdH glutaredoxin-like protein <=> GDP(2-) + a reduced NrdH glutaredoxin-like protein in the intracellular. MNXR63988_i (EC 1.17.4.-), no gene assigned.
- H2O + dADP + an oxidized NrdH glutaredoxin-like protein <=> ADP + a reduced NrdH glutaredoxin-like protein in the intracellular. MNXR63987_i (EC 1.17.4.-), no gene assigned.
- CDP + an oxidized NrdH glutaredoxin-like protein <=> H2O + dCDP + a reduced NrdH glutaredoxin-like protein in the intracellular. MNXR62119_i (EC 1.17.4.-), no gene assigned.
- UDP + a reduced NrdH glutaredoxin-like protein <=> H2O + dUDP + an oxidized NrdH glutaredoxin-like protein in the intracellular. MNXR63986_i (EC 1.17.4.-), no gene assigned.
- H(+) + guanosine 3',5'-bis(diphosphate) + AMP <=> ATP + GDP(2-) in the intracellular. MNXR55552_i (EC 2.7.6.5), encoded by MetaCyc_GHAI_1374_MONOMER.
- H(+) + 2-O-(alpha-D-glucopyranosyl)-3-O-phospho-D-glycerate + GDP-alpha-D-mannose <=> H(+) + GDP(2-) + 2-[2-O-(α-D-mannopyranosyl)-α-D-glucopyranosyl]-3-phospho-D-glycerate in the intracellular. MNXR62520_i (EC 2.4.1.270), no gene assigned.
- H2O + 2-[2-O-(α-D-mannopyranosyl)-α-D-glucopyranosyl]-3-phospho-D-glycerate <=> 2-[2-O-(α-D-mannopyranosyl)-α-D-glucopyranosyl]-D-glycerate + phosphate in the intracellular. MNXR37496_i (EC 3.1.3.-), no gene assigned.
- a linear malto-oligosaccharide + phosphate <=> a linear malto-oligosaccharide + alpha-D-glucose 1-phosphate(2-) in the intracellular. MNXR37560_i (EC 2.4.1.1), encoded by MetaCyc_GHAI_1576_MONOMER.
- a long-linear glucan + phosphate <=> a long-linear glucan + alpha-D-glucose 1-phosphate(2-) in the intracellular. MNXR37629_i (EC 2.4.1.1), encoded by MetaCyc_GHAI_1576_MONOMER.
- beta-D-glucose 1-phosphate(2-) <=> alpha-D-glucose 1-phosphate(2-) in the intracellular. MNXR37313_i, no gene assigned.
- H2O + 3-[(3aS,4S,5R,7aS)-5-hydroxy-7a-methyl-1-oxo-octahydro-1H-inden-4-yl]-3-oxopropanoyl-CoA <=> H(+) + 3-[(3aS,4S,5R,7aS)-5-hydroxy-7a-methyl-1-oxo-octahydro-1H-indene-4-carboxylate + acetyl-CoA(4-) in the intracellular. MNXR22346_i (EC 3.1.2.-), no gene assigned.
- CoA + 3-oxo-5,6-dehydrosuberyl-CoA <=> acetyl-CoA(4-) + 2,3-dehydroadipyl-CoA in the intracellular. MNXR63950_i (EC 2.3.1.16, 2.3.1.n11), no gene assigned.
- H2O + 2,3-dehydroadipyl-CoA <=> 3-hydroxyadipyl-CoA in the intracellular. MNXR63951_i (EC 4.2.1.17), encoded by MetaCyc_GHAI_790_MONOMER or MetaCyc_GHAI_865_MONOMER.
- CoA + 3-oxoadipyl-CoA(5-) <=> acetyl-CoA(4-) + succinyl-CoA in the intracellular. MNXR63213_i (EC 2.3.1.174), no gene assigned.
- (R)-methylmalonyl-CoA <=> succinyl-CoA in the intracellular. MNXR62033_i (EC 5.4.99.2), encoded by MetaCyc_GHAI_1284_MONOMER or MetaCyc_GHAI_1285_MONOMER.
- CoA + 2-oxoglutarate + NAD(+) <=> NADH(2-) + CO(2) + succinyl-CoA in the intracellular. MNXR61625_i, encoded by MetaCyc_GHAI_995_MONOMER.
- ADP + phosphate + succinyl-CoA <=> CoA + succinate(2-) + ATP in the intracellular. MNXR64187_i (EC 6.2.1.5), no gene assigned.
- acetate + succinyl-CoA <=> acetyl-CoA(4-) + succinate(2-) in the intracellular. MNXR63622_i, encoded by MetaCyc_GHAI_1932_MONOMER.
- H(+) + CoA + N-acetylphosphinatothricinate(2-) <=> acetyl-CoA(4-) + phosphinothricin(1-) in the intracellular. acetyl-CoA:phosphinothricin N-acetyltransferase (EC 2.3.1.183), encoded by MetaCyc_GHAI_909_MONOMER.
- CoA + acetoacetyl-CoA <=> 2 acetyl-CoA(4-) in the intracellular. MNXR61851_i (EC 2.3.1.9), no gene assigned.
- 2 H2O + acetyl-CoA(4-) <=> 5 H(+) + CoA + glyoxylate in the intracellular. MNXR22522_i, no gene assigned.
- H(+) + 2-iminoacetate + H2O <=> NH4(+) + glyoxylate in the intracellular. MNXR62931_i (EC 1.4.3.19), no gene assigned.
- H2O + hydroxylamine + an oxidized electron acceptor <=> NH4(+) + AH2 + dioxygen in the intracellular. ammonia monooxygenase (EC 1.14.99.39), no gene assigned.
- pyruvate + AH2 <=> (S)-lactate + an oxidized electron acceptor in the intracellular. MNXR62000_i, encoded by MetaCyc_GHAI_378_MONOMER or MetaCyc_GHAI_2296_MONOMER.
- 2 H(+) + 3 AH2 + heme b + 3 dioxygen <=> Fe(2+) + 3 H2O + biliverdin(2-) + carbon monoxide + 3 an oxidized electron acceptor in the intracellular. MNXR61977_i (EC 1.14.99.3), encoded by MetaCyc_GHAI_1679_MONOMER.
- 2 Fe(2+) + 2 dioxygen <=> 2 Fe(3+) + 2 superoxide in the intracellular. MNXR22215_i, no gene assigned.
- H(+) + Fe(2+) + hydrogen peroxide <=> Fe(3+) + H2O + hydroxyl in the intracellular. MNXR62621_i, no gene assigned.
- H(+) + 8-oxo-dGTP <=> dGTP(3-) + hydroxyl in the intracellular. MNXR62372_i, no gene assigned.
- H(+) + 8-oxo-GTP <=> GTP + hydroxyl in the intracellular. MNXR62371_i, no gene assigned.
- H2O + dGTP(3-) + an oxidized flavodoxin <=> a reduced flavodoxin + GTP in the intracellular. MNXR24366_i, no gene assigned.
- H2O + dATP + an oxidized flavodoxin <=> ATP + a reduced flavodoxin in the intracellular. MNXR24365_i, no gene assigned.
- H2O + dCTP(3-) + an oxidized flavodoxin <=> a reduced flavodoxin + CTP(3-) in the intracellular. MNXR24363_i, no gene assigned.
- H2O + an oxidized flavodoxin + dUTP(3-) <=> UTP (3-) + a reduced flavodoxin in the intracellular. MNXR24364_i, no gene assigned.
- H2O + 2'-deoxyribonucleoside triphosphate + an oxidized flavodoxin <=> a reduced flavodoxin + ribonucleoside triphosphate in the intracellular. MNXR62120_i, encoded by MetaCyc_GHAI_420_MONOMER.
- H(+) + ATP + ribonucleoside diphosphate <=> ribonucleoside triphosphate + ADP in the intracellular. ATP:nucleoside-diphosphate phosphotransferase (EC 2.7.4.6), encoded by MetaCyc_GHAI_1795_MONOMER.
- diphosphate(3-) + RNA <=> RNA + ribonucleoside triphosphate in the intracellular. MNXR14612_i (EC 2.7.7.48, 2.7.7.6), encoded by MetaCyc_GHAI_399_MONOMER or MetaCyc_GHAI_400_MONOMER or MetaCyc_GHAI_518_MONOMER or MetaCyc_GHAI_815_MONOMER.
- RNA + ribonucleoside diphosphate <=> RNA + phosphate in the intracellular. MNXR17217_i (EC 2.7.7.56, 2.7.7.8), encoded by MetaCyc_GHAI_1499_MONOMER or MetaCyc_GHAI_1865_MONOMER or MetaCyc_GHAI_2423_MONOMER.
- RNA + H2O <=> a 3' phosphooligonucleotide + nucleoside 3'-phosphate in the intracellular. MNXR61660_i (EC 3.1.27.1, 3.1.27.5), encoded by MetaCyc_GHAI_1715_MONOMER.
- diphosphate(3-) + a uridylylated PII protein <=> a PII protein + UTP (3-) in the intracellular. MNXR24870_i (EC 2.7.7.59), encoded by MetaCyc_GHAI_1559_MONOMER.
- H(+) + a 1,2-diacylglycerol-3-phosphate + CTP(3-) <=> diphosphate(3-) + a CDP-2,3,4-saturated-diacylglycerol in the intracellular. MNXR63932_i (EC 2.7.7.41), encoded by MetaCyc_GHAI_1539_MONOMER.
- 2'-deoxyribonucleoside triphosphate + DNA <=> diphosphate(3-) + DNA in the intracellular. Deoxynucleoside triphosphate:DNA deoxynucleotidyltransferase (EC 2.7.7.31, 2.7.7.49, 2.7.7.7), encoded by MetaCyc_GHAI_2_MONOMER or MetaCyc_GHAI_222_MONOMER or MetaCyc_GHAI_228_MONOMER or MetaCyc_GHAI_295_MONOMER or MetaCyc_GHAI_583_MONOMER or MetaCyc_GHAI_1078_MONOMER or MetaCyc_GHAI_1156_MONOMER or MetaCyc_GHAI_1596_MONOMER or MetaCyc_GHAI_1604_MONOMER or MetaCyc_GHAI_1612_MONOMER or MetaCyc_GHAI_1781_MONOMER or MetaCyc_GHAI_2189_MONOMER.
- DNA <=> a nucleoside monophosphate in the intracellular. MNXR37948_i (EC 3.1.11.-), encoded by MetaCyc_GHAI_1612_MONOMER.
- H2O + oligonucleotide <=> a nucleoside monophosphate in the intracellular. MNXR61639_i (EC 3.1.13.3), encoded by MetaCyc_GHAI_1828_MONOMER.
- a tRNA precursor with a 5' extension and a long 3' trailer <=> a tRNA precursor with a 5' extension + a nucleoside monophosphate in the intracellular. MNXR37944_i (EC 3.1.13.1), no gene assigned.
- a tRNA precursor with a 5' extension and a short 3' extension <=> a tRNA precursor with a 5' extension + a nucleoside monophosphate in the intracellular. MNXR38001_i (EC 3.1.13.5), encoded by MetaCyc_GHAI_1430_MONOMER.
- a tRNA precursor with a 5' extension <=> a single-stranded RNA + an uncharged tRNA in the intracellular. MNXR24308_i (EC 3.1.26.5), encoded by MetaCyc_GHAI_1715_MONOMER or MetaCyc_GHAI_2435_MONOMER.
- RNase E mRNA processing substrate <=> RNase E processing product mRNA + a single-stranded RNA in the intracellular. MNXR24321_i (EC 3.1.26.12), encoded by MetaCyc_GHAI_1715_MONOMER or MetaCyc_GHAI_1794_MONOMER.
- RNase E degradation substrate mRNA <=> a single-stranded RNA in the intracellular. MNXR19661_i (EC 3.1.26.12), encoded by MetaCyc_GHAI_1715_MONOMER or MetaCyc_GHAI_1794_MONOMER.
- 5S rRNA + 2 a single-stranded RNA <=> 9S rRNA in the intracellular. MNXR24322_i (EC 3.1.26.12), encoded by MetaCyc_GHAI_1715_MONOMER or MetaCyc_GHAI_1794_MONOMER.
- RNase G degradation substrate mRNA <=> 2 a single-stranded RNA in the intracellular. MNXR24323_i (EC 3.1.26.12), encoded by MetaCyc_GHAI_1715_MONOMER or MetaCyc_GHAI_1794_MONOMER.
- RNase III mRNA processing substrate <=> RNase III processing product mRNA + 2 a single-stranded RNA in the intracellular. MNXR19663_i (EC 3.1.26.3), encoded by MetaCyc_GHAI_1568_MONOMER or MetaCyc_GHAI_1715_MONOMER.
- a tRNA precursor with a 5' extension and a short 3' extension <=> a single-stranded RNA + a tRNA precursor with a short 3' extension in the intracellular. MNXR19665_i (EC 3.1.26.5), encoded by MetaCyc_GHAI_1715_MONOMER or MetaCyc_GHAI_2435_MONOMER.
- a tRNA precursor with a short 3' extension <=> an uncharged tRNA + a nucleoside monophosphate in the intracellular. MNXR38002_i (EC 3.1.13.5), encoded by MetaCyc_GHAI_1430_MONOMER.
- ribonucleoside diphosphate + an uncharged tRNA <=> a tRNA precursor with a short 3' extension + phosphate in the intracellular. MNXR38000_i (EC 2.7.7.56), encoded by MetaCyc_GHAI_1865_MONOMER or MetaCyc_GHAI_2423_MONOMER.
- H2O + a RNA-DNA hybrid <=> DNA + a nucleoside monophosphate in the intracellular. MNXR61655_i (EC 3.1.26.4), encoded by MetaCyc_GHAI_1550_MONOMER.
- DNA <=> DNA + a nucleoside monophosphate in the intracellular. MNXR36846_i (EC 3.1.11.2), encoded by MetaCyc_GHAI_2063_MONOMER.
- H2O + single-stranded DNA <=> a single-stranded oligodeoxyribonucleotide + a nucleoside monophosphate in the intracellular. MNXR61637_i (EC 3.1.11.6), encoded by MetaCyc_GHAI_915_MONOMER or MetaCyc_GHAI_916_MONOMER.
- a tRNA precursor with a 5' extension and a long 3' trailer <=> a tRNA precursor with a 5' extension and a short 3' extension + a nucleoside monophosphate in the intracellular. MNXR37998_i (EC 3.1.13.1), encoded by MetaCyc_GHAI_1715_MONOMER.
- a polycistronic tRNA precursor <=> a tRNA precursor with a 5' extension and a short 3' extension + a polycistronic tRNA precursor in the intracellular. MNXR24313_i (EC 3.1.26.12), encoded by MetaCyc_GHAI_1715_MONOMER or MetaCyc_GHAI_1794_MONOMER.
- ribonucleoside diphosphate + a tRNA precursor with a 5' extension <=> a tRNA precursor with a 5' extension and a short 3' extension + phosphate in the intracellular. MNXR37999_i (EC 2.7.7.56), encoded by MetaCyc_GHAI_1865_MONOMER or MetaCyc_GHAI_2423_MONOMER.
- a polycistronic tRNA precursor <=> a polycistronic tRNA precursor + a tRNA precursor with a 5' extension and a long 3' trailer in the intracellular. MNXR24306_i (EC 3.1.26.12), encoded by MetaCyc_GHAI_1715_MONOMER or MetaCyc_GHAI_1794_MONOMER.
- a nucleoside monophosphate <=> RNase II degradation substrate mRNA in the intracellular. MNXR36848_i (EC 3.1.13.1), encoded by MetaCyc_GHAI_1715_MONOMER.
- a nucleoside monophosphate + polynucleotide <=> a tRNA precursor in the intracellular. MNXR61640_i (EC 3.1.13.5), encoded by MetaCyc_GHAI_1430_MONOMER.
- ATP + a tRNA precursor + 2 CTP(3-) <=> 3 diphosphate(3-) + a tRNA containing a 3' CCA end in the intracellular. MNXR24844_i (EC 2.7.7.72), encoded by MetaCyc_GHAI_2423_MONOMER.
- H(+) + diphosphate(3-) + GTP <=> H(+) + guanosine 3'-diphosphate 5'-triphosphate + H2O in the intracellular. MNXR63945_i (EC 3.1.7.2), encoded by MetaCyc_GHAI_1374_MONOMER.
- 2 H(+) + diphosphate(3-) + AMP + glutamyl-queuosine at position 34 of a tRNAAsp <=> ATP + L-glutamate + queuosine at position 34 of a tRNAAsp in the intracellular. MNXR63924_i (EC 2.4.1.-), encoded by MetaCyc_GHAI_214_MONOMER.
- L-glutamate + N-acetylglutaminylglutamine amide <=> L-glutamine zwitterion + N-acetylglutaminylglutamine in the intracellular. MNXR63001_i, encoded by MetaCyc_GHAI_1296_MONOMER.
- a 5,10-methylene-tetrahydrofolate + ATP + L-glutamate <=> a 5,10-methylene-tetrahydrofolate + ADP + phosphate in the intracellular. MNXR37935_i (EC 6.3.2.17), encoded by MetaCyc_GHAI_1797_MONOMER.
- ATP + an N10-formyl-tetrahydrofolate + L-glutamate <=> ADP + an N10-formyl-tetrahydrofolate + phosphate in the intracellular. MNXR37110_i (EC 6.3.2.17), encoded by MetaCyc_GHAI_1797_MONOMER.
- ADP + an N10-formyl-tetrahydrofolate + phosphate <=> a tetrahydrofolate-glutamate + ATP + formate in the intracellular. MNXR22734_i (EC 6.3.4.3), encoded by MetaCyc_GHAI_1263_MONOMER.
- H(+) + N(2)-formyl-N(1)-(5-phospho-D-ribosyl)glycinamide(2-) + ADP + phosphate <=> ATP + formate + N(1)-(5-phospho-D-ribosyl)glycinamide(1-) in the intracellular. glycinamide ribonucleotide transformylase (EC 2.1.2.-), encoded by MetaCyc_GHAI_817_MONOMER or MetaCyc_GHAI_2074_MONOMER.
- H2O + formyl-L-methionyl peptide <=> H(+) + formate + methionyl peptide in the intracellular. Formyl-L-methionyl peptide amidohydrolase (EC 3.5.1.88), encoded by MetaCyc_GHAI_1333_MONOMER or MetaCyc_GHAI_2061_MONOMER.
- H2O + GTP <=> H(+) + formate + 7,8-dihydroneopterin 3'-triphosphate(4-) in the intracellular. GTP 7,8-8,9-dihydrolase (EC 3.5.4.16), encoded by MetaCyc_GHAI_2022_MONOMER.
- H(+) + formate <=> CO(2) + H2 in the intracellular. R09094, no gene assigned.
- 2 H(+) + 2-Methyl-4-amino-5-hydroxymethylpyrimidine diphosphate + 2-(2-carboxy-4-methylthiazol-5-yl)ethyl phosphate <=> diphosphate(3-) + CO(2) + thiamine(1+) monophosphate(2-) in the intracellular. MNXR62640_i (EC 2.5.1.3), encoded by MetaCyc_GHAI_37_MONOMER.
- glycine + a [glycine-cleavage complex H protein] N6-lipoyl-L-lysine <=> a [glycine-cleavage complex H protein] N6-aminomethyldihydrolipoyl-L-lysine + CO(2) in the intracellular. MNXR20389_i (EC 1.4.4.2), no gene assigned.
- H(+) + a 2(R)-hydroperoxy fatty acid <=> CO(2) + H2O + fatty aldehyde in the intracellular. MNXR63219_i, no gene assigned.
- H2O + fatty aldehyde + NAD(+) <=> 2 H(+) + NADH(2-) + a 2,3,4-saturated fatty acid in the intracellular. MNXR64144_i (EC 1.2.1.-), no gene assigned.
- H2O + a 2,3,4-saturated fatty acyl CoA <=> H(+) + CoA + a 2,3,4-saturated fatty acid in the intracellular. MNXR64197_i (EC 3.1.2.2), no gene assigned.
- diphosphate(3-) + AMP + a 2,3,4-saturated fatty acyl CoA <=> CoA + ATP + a 2,3,4-saturated fatty acid in the intracellular. MNXR61858_i (EC 6.2.1.3), encoded by MetaCyc_GHAI_313_MONOMER or MetaCyc_GHAI_338_MONOMER or MetaCyc_GHAI_339_MONOMER or MetaCyc_GHAI_1039_MONOMER or MetaCyc_GHAI_1737_MONOMER or MetaCyc_GHAI_2223_MONOMER.
- H(+) + NADH(2-) + 3-methylthiopropanal <=> 3-methylthiopropanol + NAD(+) in the intracellular. MNXR22914_i (EC 1.1.1.1), encoded by MetaCyc_GHAI_2129_MONOMER.
- H(+) + NADH(2-) + a trans hex-2-enoyl-[acp] <=> a hexanoyl-[acp] + NAD(+) in the intracellular. MNXR23949_i (EC 1.3.1.9), no gene assigned.
- H(+) + NADPH + a trans hex-2-enoyl-[acp] <=> NADP(+) + a hexanoyl-[acp] in the intracellular. MNXR23866_i (EC 1.3.1.39), encoded by MetaCyc_GHAI_1859_MONOMER.
- H(+) + a hexanoyl-[acp] + malonyl-CoA <=> CoA + CO(2) + a 3-oxo-octanoyl-[acp] in the intracellular. MNXR63793_i (EC 2.3.1.41), encoded by MetaCyc_GHAI_1859_MONOMER.
- H(+) + NADPH + a 3-oxo-octanoyl-[acp] <=> a (R)-3-hydroxyoctanoyl-[acp] + NADP(+) in the intracellular. MNXR23868_i (EC 1.1.1.100), encoded by MetaCyc_GHAI_1859_MONOMER.
- H2O + a trans oct-2-enoyl-[acp] <=> a (R)-3-hydroxyoctanoyl-[acp] in the intracellular. MNXR20007_i (EC 4.2.1.59), encoded by MetaCyc_GHAI_1859_MONOMER.
- H(+) + mycothione + NADPH <=> NADP(+) + 2 mycothiol in the intracellular. mycothiol:NADP+ oxidoreductase (EC 1.8.1.15), encoded by MetaCyc_GHAI_1529_MONOMER.
- mycothione + 2 H2O <=> hydrogen peroxide + 2 mycothiol in the intracellular. MNXR24554_i, no gene assigned.
- formaldehyde + mycothiol <=> S-(hydroxymethyl)mycothiol in the intracellular. MNXR22760_i (EC 1.1.1.306), no gene assigned.
- H(+) + a cis-delta21-3-oxo-C40:1-[acp] + NADPH <=> a cis-delta21-3-hydroxyC40:1-[acp] + NADP(+) in the intracellular. MNXR64043_i (EC 1.1.1.100), no gene assigned.
- H(+) + a cis-delta19-3-oxo-C38:1-[acp] + NADPH <=> a cis-delta19-3-hydroxyC38:1-[acp] + NADP(+) in the intracellular. MNXR64012_i (EC 1.1.1.100), no gene assigned.
- H(+) + a cis-delta17-3-oxo-C36:1-[acp] + NADPH <=> a cis-delta17-3-hydroxyC36:1-[acp] + NADP(+) in the intracellular. MNXR64086_i (EC 1.1.1.100), no gene assigned.
- H(+) + a cis-delta15-3-oxo-C34:1-[acp] + NADPH <=> a cis-delta15-3-hydroxyC34:1-[acp] + NADP(+) in the intracellular. MNXR64051_i (EC 1.1.1.100), no gene assigned.
- H(+) + a cis-delta13-3-oxo-C32:1-[acp] + NADPH <=> a cis-delta13-3-hydroxyC32:1-[acp] + NADP(+) in the intracellular. MNXR64039_i (EC 1.1.1.100), no gene assigned.
- H(+) + a cis-delta11-3-oxo-C30:1-[acp] + NADPH <=> a cis-delta11-3-hydroxyC30:1-[acp] + NADP(+) in the intracellular. MNXR64021_i (EC 1.1.1.100), no gene assigned.
- H(+) + a cis-delta9-3-oxo-C28:1-[acp] + NADPH <=> a cis-delta9-3-hydroxyC28:1-[acp] + NADP(+) in the intracellular. MNXR64035_i (EC 1.1.1.100), no gene assigned.
- H(+) + a cis-delta7-3-oxo-C26:1-[acp] + NADPH <=> a cis-delta7-3-hydroxyC26:1-[acp] + NADP(+) in the intracellular. MNXR64052_i (EC 1.1.1.100), no gene assigned.
- H(+) + a cis-delta5-3-oxo-C24:1-[acp] + NADPH <=> a cis-delta5-3-hydroxyC24:1-[acp] + NADP(+) in the intracellular. MNXR64080_i (EC 1.1.1.100), no gene assigned.
- NADPH + a 3-oxo-behenoyl-[acp] <=> NADP(+) + a (R)-3-hydroxybehenoyl-[acp] in the intracellular. MNXR24442_i (EC 1.1.1.100), no gene assigned.
- H2O + a trans-docos-2-enoyl-[acp] <=> a (R)-3-hydroxybehenoyl-[acp] in the intracellular. MNXR24505_i (EC 4.2.1.-), no gene assigned.
- (4S)-4-hydroxy-2,3,4,5-tetrahydro-(2S)-dipicolinate + NADPH + H(+) <=> (S)-2,3,4,5-tetrahydrodipicolinate(2-) + NADP(+) + H2O in the intracellular. RXN-14014, encoded by MetaCyc_GHAI_1498_MONOMER.
- H(+) + NADPH + succinyl-CoA <=> CoA + 4-oxobutanoate + NADP(+) in the intracellular. MNXR63636_i (EC 1.2.1.76), encoded by MetaCyc_GHAI_812_MONOMER.
- H(+) + H(+) + apo-4'-lycopenoate + NADPH <=> apo-4'-lycopenal + H2O + NADP(+) in the intracellular. MNXR62516_i (EC 1.2.1.-), encoded by MetaCyc_GHAI_2130_MONOMER or MetaCyc_GHAI_2387_MONOMER.
- glycolaldehyde + H(+) + NADPH <=> ethylene glycol + NADP(+) in the intracellular. RXN-14023, encoded by MetaCyc_GHAI_2130_MONOMER or MetaCyc_GHAI_2387_MONOMER.
- H(+) + NADPH <=> NADP(+) + H2 in the intracellular. hydrogen:NADP+ oxidoreductase (EC 1.12.1.2, 1.12.1.3), encoded by MetaCyc_GHAI_650_MONOMER.